Bacteroides vulgatus ERR1022358 (petemeng/metagenomics-best-practices): NAD Metabolism
Organism: an organism or community that the file does not name
4 reactions and 7 genes.
The model file names no subsystems; reactions are grouped by the subsystem or pathway that their identifiers have in BiGG, VMH, KEGG or MetaCyc, so a group may be only a fragment of its pathway.

reaction | equation | compartment | EC | gene rule | PMID
NADS2: NAD Synthase (Glutamine-Hydrolysing) | ATP + Deamino-NAD+ + L-glutamine + H2O => AMP + L-glutamate + H+ + NAD+ + Diphosphate | cytosol | 6.3.5.1 | ERR1022358.contigs.RAST.CDS.2860 | -
NT5C: Nicotinate D-Ribonucleotide Phosphohydrolase | H2O + Nicotinate D-ribonucleotide => Nicotinate D-ribonucleoside + phosphate | cytosol | 3.1.3.-, 3.1.3.5 | ERR1022358.contigs.RAST.CDS.3116 or ERR1022358.contigs.RAST.CDS.3115 or ERR1022358.contigs.RAST.CDS.1317 or ERR1022358.contigs.RAST.CDS.1771 | -
NP1_r: nucleotide phosphatase | H+ + Nicotinate + alpha-D-Ribose 1-phosphate <=> Nicotinate D-ribonucleoside + phosphate | cytosol | 2.4.2.1 | ERR1022358.contigs.RAST.CDS.4210 or ERR1022358.contigs.RAST.CDS.1849 | -
PNP: Purine-Nucleoside Phosphorylase | phosphate + N-Ribosylnicotinamide <=> H+ + Nicotinamide + alpha-D-Ribose 1-phosphate | cytosol | 2.4.2.-, 2.4.2.1 | ERR1022358.contigs.RAST.CDS.4210 or ERR1022358.contigs.RAST.CDS.1849 or ERR1022358.contigs.RAST.CDS.1849 | -

Genes: ERR1022358.contigs.RAST.CDS.2860, ERR1022358.contigs.RAST.CDS.4210, ERR1022358.contigs.RAST.CDS.1849, ERR1022358.contigs.RAST.CDS.3116, ERR1022358.contigs.RAST.CDS.3115, ERR1022358.contigs.RAST.CDS.1317, ERR1022358.contigs.RAST.CDS.1771